One subsystem of KBase model GCF_000012605.1, a genome-scale metabolic model of Hydrogenovibrio crunogenus XCL-2: 29 reactions and 9 genes.
The model file names no subsystems; reactions are grouped by the subsystem or pathway that their identifiers have in BiGG, VMH, KEGG or MetaCyc, so a group may be only a fragment of its pathway.

1. biotin-carboxyl-carrier-protein:carbon-dioxide ligase (ADP-forming), EC 6.3.4.14
   ATP + H2CO3 + Holo-[carboxylase] <=> ADP + Phosphate + H+ + Carboxybiotin-carboxyl-carrier protein  (cytosol)
   Genes: TCR_RS02275 and TCR_RS02270
   KEGG R04385

2. (3R)-3-Hydroxypalmitoyl-[acyl-carrier-protein]:NADP+ oxidoreductase, EC 1.1.1.100, 2.3.1.85, 2.3.1.86
   NADP + R-3-hydroxypalmitoyl-acyl-carrierprotein- <=> NADPH + 3-oxohexadecanoyl-acp  (cytosol)
   Genes: TCR_RS04935 and TCR_RS03700
   KEGG R04543

3. (3R)-3-Hydroxydodecanoyl-[acyl-carrier-protein]:NADP+ oxidoreductase, EC 1.1.1.100, 2.3.1.85, 2.3.1.86
   NADP + D-3-Hydroxydodecanoyl-[acp] <=> NADPH + 3-oxododecanoyl-acp  (cytosol)
   Genes: TCR_RS04935 and TCR_RS03700
   KEGG R04964

4. Butyryl-[acyl-carrier protein]:malonyl-CoA C-acyltransferase(decarboxylating, oxoacyl- and enoyl-reducing), EC 1.3.1.9, 2.3.1.86
   NADH + 2 H+ + But-2-enoyl-[acyl-carrier protein] => NAD + Butyryl-ACP  (cytosol)
   Genes: TCR_RS06165
   KEGG R04429

5. butyryl-[acyl-carrier protein]:malonyl-[acyl-carrier-protein] C-acyltransferase (decarboxylating), EC 2.3.1.179, 2.3.1.180, 2.3.1.41
   Butyryl-ACP + Malonyl-acyl-carrierprotein- => CO2 + 3-Oxohexanoyl-[acp] + ACP  (cytosol)
   Genes: (TCR_RS03690 and TCR_RS03710) or TCR_RS10150
   KEGG R04952

6. (3R)-3-Hydroxyhexanoyl-[acyl-carrier-protein]:NADP+ oxidoreductase, EC 1.1.1.100, 2.3.1.85, 2.3.1.86
   NADP + D-3-Hydroxyhexanoyl-[acp] <=> NADPH + 3-Oxohexanoyl-[acp]  (cytosol)
   Genes: TCR_RS04935 and TCR_RS03700
   KEGG R04953

7. [Acyl-carrier-protein] acetyltransferase
   CoA + H+ + hexadecanoyl-acp <=> Palmitoyl-CoA + ACP  (cytosol)
   Genes: TCR_RS03695

8. Malonyl-CoA:[acyl-carrier-protein] S-malonyltransferase, EC 2.3.1.39, 2.3.1.85, 2.3.1.86
   H+ + Malonyl-CoA + ACP <=> CoA + Malonyl-acyl-carrierprotein-  (cytosol)
   Genes: TCR_RS03695
   KEGG R01626

9. hexanoyl-[acyl-carrier protein]:malonyl-[acyl-carrier-protein] C-acyltransferase (decarboxylating), EC 2.3.1.179, 2.3.1.180, 2.3.1.41
   H+ + Hexanoyl-ACP + Malonyl-acyl-carrierprotein- => CO2 + 3-oxooctanoyl-acp + ACP  (cytosol)
   Genes: (TCR_RS03690 and TCR_RS03710) or TCR_RS10150
   KEGG R04957

10. (3R)-3-Hydroxyoctanoyl-[acyl-carrier-protein]:NADP+ oxidoreductase, EC 1.1.1.100, 2.3.1.85, 2.3.1.86
   NADP + (R)-3-Hydroxyoctanoyl-[acyl-carrier protein] <=> NADPH + H+ + 3-oxooctanoyl-acp  (cytosol)
   Genes: TCR_RS04935 and TCR_RS03700
   KEGG R04536

11. acetyl-CoA:[acyl-carrier-protein] S-acetyltransferase, EC 2.3.1.179, 2.3.1.180, 2.3.1.38
   Acetyl-CoA + ACP <=> CoA + Acetyl-ACP  (cytosol)
   Genes: TCR_RS03690 and TCR_RS03710
   KEGG R01624

12. Acyl-[acyl-carrier-protein]:malonyl-[acyl-carrier-protein] C-acyltransferase (decarboxylating), EC 2.3.1.179, 2.3.1.180, 2.3.1.41
   Malonyl-acyl-carrierprotein- + Acetyl-ACP => CO2 + Acetoacetyl-ACP + ACP  (cytosol)
   Genes: (TCR_RS03690 and TCR_RS03710) or TCR_RS10150
   KEGG R04355

13. (3R)-3-Hydroxybutanoyl-[acyl-carrier protein]:NADP+ oxidoreductase, EC 1.1.1.100, 2.3.1.85, 2.3.1.86
   NADP + (R)-3-Hydroxybutanoyl-[acyl-carrier protein] <=> NADPH + Acetoacetyl-ACP  (cytosol)
   Genes: TCR_RS04935 and TCR_RS03700
   KEGG R04533

14. fatty acyl-ACP synthase (n-C8:0ACP), mitochondrial, lumped reaction
   6 NADPH + 6 H+ + 3 Malonyl-acyl-carrierprotein- + Acetyl-ACP => 3 H2O + 6 NADP + 3 CO2 + Octanoyl-ACP + 3 ACP  (cytosol)

15. Octanoyl-[acyl-carrier protein]:malonyl-[acyl-carrier-protein] C-acyltransferase (decarboxylating), EC 2.3.1.179, 2.3.1.180, 2.3.1.41
   Octanoyl-ACP + Malonyl-acyl-carrierprotein- => CO2 + 3-oxodecanoyl-acp + ACP  (cytosol)
   Genes: (TCR_RS03690 and TCR_RS03710) or TCR_RS10150
   KEGG R04960

16. (3R)-3-Hydroxydecanoyl-[acyl-carrier-protein]:NADP+ oxidoreductase, EC 1.1.1.100, 2.3.1.85, 2.3.1.86
   NADP + (R)-3-Hydroxydecanoyl-[acyl-carrier protein] <=> NADPH + H+ + 3-oxodecanoyl-acp  (cytosol)
   Genes: TCR_RS04935 and TCR_RS03700
   KEGG R04534

17. Decanoyl-[acyl-carrier protein]:malonyl-[acyl-carrier-protein] C-acyltransferase (decarboxylating), EC 2.3.1.179, 2.3.1.180, 2.3.1.41
   Decanoyl-ACP + Malonyl-acyl-carrierprotein- => CO2 + 3-oxododecanoyl-acp + ACP  (cytosol)
   Genes: (TCR_RS03690 and TCR_RS03710) or TCR_RS10150
   KEGG R04963

18. dodecanoyl-[acyl-carrier-protein]:malonyl-[acyl-carrier-protein] C-acyltransferase (decarboxylating), EC 2.3.1.179, 2.3.1.180, 2.3.1.41
   Dodecanoyl-ACP + Malonyl-acyl-carrierprotein- => CO2 + 3-oxotetradecanoyl-acp + ACP  (cytosol)
   Genes: (TCR_RS03690 and TCR_RS03710) or TCR_RS10150
   KEGG R04726

19. (3R)-3-Hydroxytetradecanoyl-[acyl-carrier-protein]:NADP+ oxidoreductase, EC 1.1.1.100, 2.3.1.85, 2.3.1.86
   NADP + HMA <=> NADPH + 3-oxotetradecanoyl-acp  (cytosol)
   Genes: TCR_RS04935 and TCR_RS03700
   KEGG R04566

20. Tetradecanoyl-[acyl-carrier protein]:malonyl-[acyl-carrier-protein] C-acyltransferase (decarboxylating), EC 2.3.1.179, 2.3.1.180, 2.3.1.41
   Myristoyl-ACP + Malonyl-acyl-carrierprotein- => CO2 + 3-oxohexadecanoyl-acp + ACP  (cytosol)
   Genes: (TCR_RS03690 and TCR_RS03710) or TCR_RS10150
   KEGG R04968

21. rxn07579, EC 1.3.1.-, 1.3.1.9
   NADH + H+ + (2E)-Octadecenoyl-[acp] <=> NAD + Stearoyl-[acyl-carrier protein]  (cytosol)
   Genes: TCR_RS06165
   KEGG R07765

22. Octanoyl-[acyl-carrier protein]:malonyl-CoA C-acyltransferase(decarboxylating, oxoacyl- and enoyl-reducing), EC 1.3.1.9, 2.3.1.86
   NADH + H+ + (2E)-Octenoyl-[acp] => NAD + Octanoyl-ACP  (cytosol)
   Genes: TCR_RS06165
   KEGG R04958

23. Hexadecanoyl-[acyl-carrier protein]:malonyl-CoA C-acyltransferase(decarboxylating, oxoacyl- and enoyl-reducing), EC 1.3.1.9, 2.3.1.86
   NADH + H+ + (2E)-Hexadecenoyl-[acp] => NAD + hexadecanoyl-acp  (cytosol)
   Genes: TCR_RS06165
   KEGG R04969

24. Tetradecanoyl-[acyl-carrier protein]:malonyl-CoA C-acyltransferase(decarboxylating, oxoacyl- and enoyl-reducing), EC 1.3.1.9, 2.3.1.86
   NADH + 2 H+ + (2E)-Tetradecenoyl-[acp] => NAD + Myristoyl-ACP  (cytosol)
   Genes: TCR_RS06165
   KEGG R04966

25. Hexanoyl-[acyl-carrier protein]:malonyl-CoA C-acyltransferase(decarboxylating, oxoacyl- and enoyl-reducing), EC 1.3.1.9, 2.3.1.86
   NADH + H+ + (2E)-Hexenoyl-[acp] => NAD + Hexanoyl-ACP  (cytosol)
   Genes: TCR_RS06165
   KEGG R04955

26. (3R)-3-Hydroxybutanoyl-[acyl-carrier-protein] hydro-lyase, EC 2.3.1.85, 2.3.1.86, 4.2.1.58
   D-3-Hydroxydodecanoyl-[acp] => H2O + (2E)-Dodecenoyl-[acp]  (cytosol)
   KEGG R04965

27. Dodecanoyl-[acyl-carrier protein]:malonyl-CoA C-acyltransferase(decarboxylating, oxoacyl- and enoyl-reducing), EC 1.3.1.9, 2.3.1.86
   NADH + 2 H+ + (2E)-Dodecenoyl-[acp] => NAD + Dodecanoyl-ACP  (cytosol)
   Genes: TCR_RS06165
   KEGG R04724

28. (3R)-3-Hydroxybutanoyl-[acyl-carrier-protein] hydro-lyase, EC 2.3.1.85, 2.3.1.86, 4.2.1.58
   (R)-3-Hydroxydecanoyl-[acyl-carrier protein] => H2O + H+ + (2E)-Decenoyl-[acp]  (cytosol)
   KEGG R04535

29. Decanoyl-[acyl-carrier protein]:malonyl-CoA C-acyltransferase(decarboxylating, oxoacyl- and enoyl-reducing), EC 1.3.1.9, 2.3.1.86
   NADH + 2 H+ + (2E)-Decenoyl-[acp] => NAD + Decanoyl-ACP  (cytosol)
   Genes: TCR_RS06165
   KEGG R04961

Subsystem: Fatty acid biosynthesis